One subsystem of pair2_40-160REF (csiro/PLUM), a genome-scale metabolic model of Pseudomonas aeruginosa PAO1: 6 reactions and 4 genes.
The model file names no subsystems; reactions are grouped by the subsystem or pathway that their identifiers have in BiGG, VMH, KEGG or MetaCyc, so a group may be only a fragment of its pathway.

1. UDP-N-acetylglucosamine diphosphorylase, EC 2.7.7.23
   N-Acetyl-D-glucosamine 1-phosphate + UTP + H+ → Diphosphate + UDP-N-acetyl-D-glucosamine  (cytosol)
   Genes: glmU [PA5552]

2. phosphoglucosamine mutase, EC 5.4.2.10
   D-Glucosamine 1-phosphate ⇌ D-Glucosamine 6-phosphate  (cytosol)
   Genes: glmM [PA4749]

3. glutamate racemase, EC 5.1.1.3
   D-Glutamate ⇌ L-Glutamate  (cytosol)
   Genes: murI [PA4662]

4. UDP-N-acetylmuramoyl-L-alanyl-D-glutamate synthetase, EC 6.3.2.9
   UDP-N-acetylmuramoyl-L-alanine + ATP + D-Glutamate → UDP-N-acetylmuramoyl-L-alanyl-D-glutamate + ADP + H+ + Phosphate  (cytosol)
   Genes: murD [PA4414]

5. Enoyl-[acyl-carrier-protein] reductase (NADPH) (n-C14:1), EC 1.3.1.10
   Trans-3-cis-7-myristoleoyl-[acyl-carrier protein] + H+ + NADPH → NADP+ + Tetradecenoyl-ACP (n-C14:1ACP)  (cytosol)

6. GDP-mannose phyrophosphatase, EC 3.6.1.-, 3.6.1.21
   GDP-D-mannose + H2O → D-Mannose 1-phosphate + GMP + 2 H+  (cytosol)

Genes: glmU, glmM, murI, murD

Subsystem: Cell Envelope Biosynthesis